AGORA2 Escherichia coli H120: Inositol phosphate metabolism
Organism: Escherichia coli H120
11 reactions and 10 genes.

1. 1-Phosphatidyl-1D-Myo-Inositol-3, 4-Bisphosphate 4-Phosphohydrolase, EC 3.1.3.66
   H2O + 1-phosphatidyl-1D-myo-inositol 3,4-bisphosphate(5-) → 1-phosphatidyl-1D-myo-inositol 3-phosphate(3-) + phosphate  (cytosol)
   Genes: EREG_RS11600
   Rhea 17196; KEGG R07299

2. Inositol-1, 4, 5-Trisphosphate 3-Kinase
   ATP + 1D-myo-inositol 1,4,5-trisphosphate(6-) → ADP + H+ + 1D-myo-inositol 1,3,4,5-tetrakisphosphate(8-)  (cytosol)
   Genes: WP_000570540.1 or EREG_RS17130
   MetaNetX MNXR101564

3. Inositol-1, 3, 4, 5-Trisphosphate 5-Phosphatase
   H2O + 1D-myo-inositol 1,3,4,5-tetrakisphosphate(8-) → 1D-myo-inositol 1,3,4-trisphosphate(6-) + phosphate  (cytosol)
   Genes: WP_000589409.1
   MetaNetX MNXR100889

4. Inositol-1, 4, 5-Trisphosphate 5-Phosphatase
   H2O + 1D-myo-inositol 1,4,5-trisphosphate(6-) → (1R,2R,3R,4R,5R,6S)-2,3,5,6-tetrahydroxy-4-(phosphonatooxy)cyclohexyl phosphate + phosphate  (cytosol)
   Genes: WP_000589409.1
   MetaNetX MNXR101565

5. Myo-Inositol 1-Phosphatase, EC 3.1.3.25
   H2O + 1D-myo-inositol 1-phosphate(2-) → myo-inositol + phosphate  (cytosol)
   Genes: EREG_RS05195
   Rhea 27673; KEGG R01185; MetaNetX MNXR101570

6. Inositol-3, 4-Bisphosphate 4-Phosphatase, EC 3.1.3.66
   H2O + 1D-myo-Inositol 3,4-bisphosphate → 1D-myo-inositol 3-phosphate(2-) + phosphate  (cytosol)
   Genes: EREG_RS11600
   MetaNetX MNXR100776

7. Myo-Inositol 3-Phosphatase, EC 3.1.3.25
   H2O + 1D-myo-inositol 3-phosphate(2-) → myo-inositol + phosphate  (cytosol)
   Genes: EREG_RS05195
   Rhea 30742; KEGG R01187; MetaNetX MNXR101574

8. Myo-Inositol 4-Phosphatase, EC 3.1.3.25
   H2O + 1D-myo-inositol 4-phosphate(2-) → myo-inositol + phosphate  (cytosol)
   Genes: EREG_RS05195
   Rhea 30738; KEGG R01186; MetaNetX MNXR101579

9. myo-Inositol-hexakisphosphate 6-phosphohydrolase
   H2O + myo-inositol hexakisphosphate(12-) ⇌ myo-inositol 1,3,4,5,6-pentakisphosphate(10-) + phosphate  (cytosol)
   Genes: EREG_RS10675 or WP_001132955.1

10. Phosphatidylinositol-3,4,5-trisphosphate 3-phosphohydrolase
   H2O + 1-phosphatidyl-1D-myo-inositol 3,4,5-trisphosphate(7-) ⇌ phosphatidylinositol 4,5-bisphosphate + phosphate  (cytosol)
   Genes: WP_000491501.1

11. ATP:1-phosphatidyl-1D-myo-inositol-4-phosphate 5-phosphotransferase
   ATP + 1-phosphatidyl-1D-myo-inositol 4-phosphate(3-) ⇌ ADP + H+ + phosphatidylinositol 4,5-bisphosphate  (cytosol)
   Genes: WP_000818618.1 or WP_000193393.1

Genes: EREG_RS11600, WP_000589409.1, WP_000570540.1, EREG_RS17130, EREG_RS05195, EREG_RS10675, WP_001132955.1, WP_000491501.1, WP_000818618.1, WP_000193393.1